One subsystem of miBC2022_Anaerocaecibacter_muris_CLA_AA_M11-draft (thh32/MiMiC2), a genome-scale metabolic model of an organism or community that the file does not name: 8 reactions and 6 genes.

reaction | equation | compartment | EC | gene rule | PMID
ATP:L-aspartate 4-phosphotransferase | ATP + L-Aspartate <=> ADP + 4-Phospho-L-aspartate | cytosol | 2.7.2.4 | NODE_1_length_400106_cov_444.264081_258028_259332 | -
L-Aspartate-4-semialdehyde:NADP+ oxidoreductase (phosphorylating) | Phosphate + NADP + L-Aspartate4-semialdehyde <=> H+ + NADPH + 4-Phospho-L-aspartate | cytosol | 1.2.1.11 | NODE_1_length_400106_cov_444.264081_199986_199015 | -
L-Aspartate-4-semialdehyde hydro-lyase (adding pyruvate and cyclizing) | Pyruvate + L-Aspartate4-semialdehyde => H+ + H2O + (2S,4S)-4-Hydroxy-2,3,4,5-tetrahydrodipicolinate | cytosol | 4.3.3.7, 4.2.1.52 | NODE_1_length_400106_cov_444.264081_198934_198071 | -
2,3,4,5-Tetrahydrodipicolinate:NAD+ oxidoreductase | H+ + NADH + (2S,4S)-4-Hydroxy-2,3,4,5-tetrahydrodipicolinate => H2O + NAD + tetrahydrodipicolinate | cytosol | 1.17.1.8, 1.3.1.26 | - | -
2,3,4,5-Tetrahydrodipicolinate:NADP+ oxidoreductase | H+ + NADPH + (2S,4S)-4-Hydroxy-2,3,4,5-tetrahydrodipicolinate => H2O + NADP + tetrahydrodipicolinate | cytosol | 1.17.1.8, 1.3.1.26 | - | -
LL-2,6-Diaminoheptanedioate 2-epimerase | LL-2,6-Diaminopimelate <=> meso-2,6-Diaminopimelate | cytosol | 5.1.1.7 | NODE_2_length_399085_cov_448.486211_296266_297099 | -
meso-2,6-diaminoheptanedioate carboxy-lyase (L-lysine-forming) | H+ + meso-2,6-Diaminopimelate => CO2 + L-Lysine | cytosol | 4.1.1.20 | NODE_5_length_175385_cov_428.275281_72720_73970 | -
N-Succinyl-L-2,6-diaminoheptanedioate:2-oxoglutarate amino-transferase | 2-Oxoglutarate + N-Succinyl-L-2,6-diaminopimelate <=> L-Glutamate + N-Succinyl-L-2-amino-6-oxopimelate | cytosol | 2.6.1.17 | NODE_1_length_400106_cov_444.264081_174278_173103 | -

Genes: NODE_5_length_175385_cov_428.275281_72720_73970, NODE_1_length_400106_cov_444.264081_258028_259332, NODE_1_length_400106_cov_444.264081_199986_199015, NODE_1_length_400106_cov_444.264081_198934_198071, NODE_2_length_399085_cov_448.486211_296266_297099, NODE_1_length_400106_cov_444.264081_174278_173103

Subsystem: L-lysine biosynthesis I